SRR9205943.asm1 (Gibbons-Lab/2021_microbiome_course_data): Inorganic Ion Transport and Metabolism
Organism: an organism or community that the file does not name
54 reactions and 53 genes.
The model file names no subsystems; reactions are grouped by the subsystem or pathway that their identifiers have in BiGG, VMH, KEGG or MetaCyc, so a group may be only a fragment of its pathway.

- Calcium [cytosol] + Sodium [periplasm] ⇌ Calcium [periplasm] + Sodium [cytosol]. Calcium / sodium antiporter (1:1), encoded by k141_618_4.
- ATP [cytosol] + Copper [cytosol] + H2O [cytosol] → ADP [cytosol] + Copper [periplasm] + H+ [cytosol] + Phosphate [cytosol]. Copper (Cu+2) ABC transporter (periplasm) (EC 3.6.3.4), encoded by k141_295_5 or k141_669_23.
- 2-3-dihydroxybenzoylserine trimer-Fe-III [extracellular space] + H+ [periplasm] → 2-3-dihydroxybenzoylserine trimer-Fe-III [periplasm] + H+ [cytosol]. 23dhbsz3  Fe III import, encoded by k141_751_2.
- ATP [cytosol] + 2-3-dihydroxybenzoylserine trimer-Fe-III [periplasm] + H2O [cytosol] → ADP [cytosol] + 2-3-dihydroxybenzoylserine trimer-Fe-III [cytosol] + H+ [cytosol] + Phosphate [cytosol]. 23dhbsz3 Fe III transport via ABC system periplasm, encoded by k141_663_3 and k141_707_7.
- FADH2 + 2 2-3-dihydroxybenzoylserine trimer-Fe-III → 2 2-3-dihydroxybenzoylserine trimer + FAD + 2 Fe2+ + 4 H+ in the cytosol. Fe3dhbzs3 Fe III reduction and offloading, no gene assigned.
- 2-3-dihydroxybenzoylserine trimer + H2O → 2-3-dihydroxybenzoylserine dimer + 2,3-dihydroxybenzoylserine + H+ in the cytosol. 23DHBS polymer hydrolase, no gene assigned.
- 2-3-dihydroxybenzoylserine dimer + H2O → 2 2,3-dihydroxybenzoylserine + H+ in the cytosol. 23DHBS polymer hydrolase, no gene assigned.
- ATP [cytosol] + Fe2+ [periplasm] + H2O [cytosol] → ADP [cytosol] + Fe2+ [cytosol] + H+ [cytosol] + Phosphate [cytosol]. Iron (II) transport via ABC system (periplasm), encoded by k141_188_8 or k141_67_7.
- Fe2+ [periplasm] + H+ [periplasm] → Fe2+ [cytosol] + H+ [cytosol]. Iron (II) transport in via proton symport (periplasm), encoded by k141_569_17.
- ATP [cytosol] + Fe(III)dicitrate [periplasm] + H2O [cytosol] → ADP [cytosol] + 2 Citrate [cytosol] + Iron (Fe3+) [cytosol] + H+ [cytosol] + Phosphate [cytosol]. Iron transport from ferric-dicitrate via ABC system (periplasm), encoded by k141_707_8 or (k141_113_1 and k141_707_7) or (k141_663_3 and k141_707_7).
- ATP [cytosol] + Fe-enterobactin [periplasm] + H2O [cytosol] → ADP [cytosol] + Fe-enterobactin [cytosol] + H+ [cytosol] + Phosphate [cytosol]. Fe-enterobactin transport via ABC system (periplasm) (EC 3.6.3.34), encoded by k141_663_3 and k141_707_7.
- 2 Fe-enterobactin + NADPH → 2 Enterochelin + 2 Fe2+ + H+ + NADP+ in the cytosol. Fe-enterobactin reduction via nadph, no gene assigned.
- Enterochelin [periplasm] + H+ [periplasm] → Enterochelin [extracellular space] + H+ [cytosol]. Enterochelin transport (secretion periplasm), no gene assigned.
- 4 Fe2+ + 4 H+ + O2 → 4 Iron (Fe3+) + 2 H2O in the periplasm. Ferroxidase (EC 1.16.3.1), no gene assigned.
- ATP [cytosol] + Iron (Fe3+) [periplasm] + H2O [cytosol] → ADP [cytosol] + Iron (Fe3+) [cytosol] + H+ [cytosol] + Phosphate [cytosol]. Iron (III) transport via ABC system (periplasm to cytoplasm) (EC 3.6.3.30), encoded by k141_113_1 or k141_547_15 or (k141_113_1 and k141_532_3).
- ATP [cytosol] + H2O [cytosol] + Mercury charged 2 [cytosol] → ADP [cytosol] + H+ [cytosol] + Mercury charged 2 [periplasm] + Phosphate [cytosol]. Mercury (Hg+2) ABC transporter (periplasm), encoded by k141_669_23.
- Magnesium [periplasm] → Magnesium [cytosol]. Magnesium (+2) transport in via diffusion, encoded by k141_281_3 or k141_681_3.
- ATP [cytosol] + H2O [cytosol] + Magnesium [periplasm] → ADP [cytosol] + H+ [cytosol] + Magnesium [cytosol] + Phosphate [cytosol]. Magnesium (Mg+2) ABC transporter (ubtake, periplasm) (EC 3.6.3.2), encoded by k141_545_14 or k141_653_6 or (k141_281_3 and k141_660_9).
- ATP [cytosol] + H2O [cytosol] + Manganese [periplasm] → ADP [cytosol] + H+ [cytosol] + Manganese [cytosol] + Phosphate [cytosol]. Manganese Mn2 transport via ABC system periplasm (EC 3.6.3.35), encoded by k141_143_6 or k141_328_12 or k141_67_7 or k141_750_2.
- 2 H+ [periplasm] + Sodium [cytosol] → 2 H+ [cytosol] + Sodium [periplasm]. Sodium proton antiporter (H:NA is 2) (periplasm), encoded by k141_625_2.
- H+ [periplasm] + Sodium [cytosol] → H+ [cytosol] + Sodium [periplasm]. Sodium transport out via proton antiport (cytoplasm to periplasm), encoded by k141_237_2 or k141_394_22 or k141_638_1 or k141_706_3.
- Ammonium [periplasm] ⇌ Ammonium [cytosol]. Ammonia reversible transport (periplasm), encoded by k141_298_6 (can also be spontaneous).
- H+ [periplasm] + Nitrite [periplasm] → H+ [cytosol] + Nitrite [cytosol]. Nitrite transport in via proton symport, reversible (periplasm), encoded by k141_62_5.
- O2 [periplasm] ⇌ O2 [cytosol]. O2 transport via diffusion (periplasm), spontaneous (no gene).
- H+ [periplasm] + Phosphate [periplasm] → H+ [cytosol] + Phosphate [cytosol]. Phosphate reversible transport via symport (periplasm), encoded by k141_410_22.
- Phosphate [cytosol] → Phosphate [periplasm]. Phosphate export via facillated diffusion (periplasm), encoded by k141_545_27.
- ATP [cytosol] + H2O [cytosol] + Phosphate [periplasm] → ADP [cytosol] + H+ [cytosol] + 2 Phosphate [cytosol]. Phosphate transport via ABC system (uptake, periplasm) (EC 3.6.3.27), encoded by (k141_264_1 and k141_639_2 and k141_639_3) or (k141_639_1 and k141_639_2 and k141_639_3) or (k141_264_1 and k141_639_1 and k141_639_2 and k141_639_3).
- ATP [cytosol] + H2O [cytosol] + Salmochelin-S4-Fe-III [periplasm] → ADP [cytosol] + H+ [cytosol] + Phosphate [cytosol] + Salmochelin-S4-Fe-III [cytosol]. Salmochelin S4 Fe III transport via ABC system periplasm, encoded by k141_663_3 and k141_707_7.
- FADH2 + 2 Salmochelin-S4-Fe-III → FAD + 2 Fe2+ + 4 H+ + 2 Salmochelin-S4 in the cytosol. Salmochelin S4 Fe III reduction Fe III unloading, no gene assigned.
- H+ [periplasm] + Salmochelin-S4 [periplasm] → H+ [cytosol] + Salmochelin-S4 [extracellular space]. Salmochelin S4 transport secretion periplasm, no gene assigned.
- Selenite [extracellular space] ⇌ Selenite [cytosol]. Selenite transport via diffusion, cytosol, no gene assigned.
- ATP [cytosol] + H2O [cytosol] + Selenate [periplasm] → ADP [cytosol] + H+ [cytosol] + Phosphate [cytosol] + Selenate [cytosol]. Selenatenate transport via ABC system (periplasm), encoded by k141_113_1 or k141_193_16 or k141_532_3.
- Selenate [extracellular space] ⇌ Selenate [cytosol]. SELt, no gene assigned.
- 2 H+ [periplasm] + Selenate [periplasm] → 2 H+ [cytosol] + Selenate [cytosol]. Selenate transport via proton symport (periplasm), encoded by k141_532_3.
- ATP [cytosol] + H2O [cytosol] + Selenite [periplasm] → ADP [cytosol] + H+ [cytosol] + Phosphate [cytosol] + Selenite [cytosol]. Selenite ABC transporter (periplasm), encoded by k141_532_3.
- H+ [periplasm] + Selenite [periplasm] → H+ [cytosol] + Selenite [cytosol]. Selenite transport via proton symport (periplasm), encoded by k141_532_3.
- H+ [periplasm] + Sulfate [periplasm] → H+ [cytosol] + Sulfate [cytosol]. Sulfate transport in via proton symport (periplasm to cytoplasm), encoded by k141_514_4.
- ATP [cytosol] + H2O [cytosol] + Sulfate [periplasm] → ADP [cytosol] + H+ [cytosol] + Phosphate [cytosol] + Sulfate [cytosol]. Sulfate transport via ABC system (periplasm) (EC 3.6.3.25), encoded by k141_152_6 or k141_193_16 or k141_532_3 or k141_587_2 or k141_639_2 or (k141_587_2 and k141_639_2).
- ATP [cytosol] + H2O [cytosol] + Thiosulfate [periplasm] → ADP [cytosol] + H+ [cytosol] + Phosphate [cytosol] + Thiosulfate [cytosol]. Thiosulfate transport via ABC system (periplasm) (EC 3.6.3.25), encoded by k141_193_16 or k141_532_3.
- ATP [cytosol] + Cadmium [cytosol] + H2O [cytosol] → ADP [cytosol] + Cadmium [periplasm] + H+ [cytosol] + Phosphate [cytosol]. Cadmium (Cd+2) ABC transporter (periplasm) (EC 3.6.3.3, 3.6.3.46), encoded by k141_669_23.
- Cadmium [periplasm] → Cadmium [cytosol]. Cadmium (+2) transport in via permease (no H+), no gene assigned.
- 2 Chloride [cytosol] + H+ [periplasm] → 2 Chloride [periplasm] + H+ [cytosol]. Chloride transport out via proton antiport (2:1) (periplasm), encoded by k141_180_4 or k141_410_9.
- Chloride [periplasm] → Chloride [cytosol]. Chloride ion transport in via diffusion (periplasm), no gene assigned.
- ATP [cytosol] + Co2+ [cytosol] + H2O [cytosol] → ADP [cytosol] + Co2+ [periplasm] + H+ [cytosol] + Phosphate [cytosol]. Cobalt (Co+2) ABC transporter (periplasm), encoded by k141_113_1 or k141_669_23.
- Co2+ [periplasm] → Co2+ [cytosol]. Cobalt transport in via permease (no H+), encoded by k141_681_3.
- ATP [cytosol] + Co2+ [periplasm] + H2O [cytosol] → ADP [cytosol] + Co2+ [cytosol] + H+ [cytosol] + Phosphate [cytosol]. Cobalt II transport via ABC system periplasm I, encoded by k141_113_1 or k141_394_13.
- ATP [cytosol] + H2O [cytosol] + Potassium [periplasm] → ADP [cytosol] + H+ [cytosol] + Potassium [cytosol] + Phosphate [cytosol]. Potassium ABC transporter (periplasm) (EC 3.6.3.10, 3.6.3.12), encoded by (k141_501_1 and k141_501_2) or (k141_501_1 and k141_501_2 and k141_501_3) or (k141_501_1 and k141_501_2 and k141_501_3 and k141_501_5).
- H+ [periplasm] + Potassium [cytosol] → H+ [cytosol] + Potassium [periplasm]. Potassium transport out via proton antiport (periplasm), encoded by k141_107_10 or k141_216_1 or k141_706_3.
- H+ [periplasm] + Potassium [periplasm] → H+ [cytosol] + Potassium [cytosol]. Potassium transport in via proton symport (periplasm), encoded by k141_119_1 or k141_170_2 or k141_660_7 or k141_736_6.
- ATP [cytosol] + H2O [cytosol] + Nickel [cytosol] → ADP [cytosol] + H+ [cytosol] + Nickel [periplasm] + Phosphate [cytosol]. Nickle (Ni+2) ABC transporter (periplasm) (EC 3.6.3.24), encoded by k141_669_23.
- Nickel [periplasm] → Nickel [cytosol]. Nickel (+2) transport in via permease (no H+), encoded by k141_681_3.
- ATP [cytosol] + H2O [cytosol] + Nickel [periplasm] → ADP [cytosol] + H+ [cytosol] + Nickel [cytosol] + Phosphate [cytosol]. Nickel transport via ABC system (uptake, periplasm) (EC 3.6.3.24), encoded by k141_113_1 or k141_201_44 or k141_387_5 or k141_653_6.
- ATP [cytosol] + H2O [cytosol] + Zinc [cytosol] → ADP [cytosol] + H+ [cytosol] + Phosphate [cytosol] + Zinc [periplasm]. Zinc (Zn+2) ABC transporter, efflux (periplasm) (EC 3.6.3.5), encoded by k141_669_23.
- ATP [cytosol] + H2O [cytosol] + Zinc [periplasm] → ADP [cytosol] + H+ [cytosol] + Phosphate [cytosol] + Zinc [cytosol]. Zinc (Zn+2) transport via ABC system (periplasm) (EC 3.6.3.5), encoded by k141_143_6 or k141_328_12 or (k141_143_6 and k141_67_7).

Genes: k141_618_4, k141_669_23, k141_180_4, k141_410_9, k141_113_1, k141_681_3, k141_295_5, k141_394_13, k141_663_3, k141_707_7, k141_751_2, k141_188_8, k141_67_7, k141_569_17, k141_707_8, k141_547_15, k141_532_3, k141_501_1, k141_501_2, k141_501_3, k141_501_5, k141_119_1, k141_170_2, k141_660_7, k141_736_6, k141_107_10, k141_216_1, k141_706_3, k141_281_3, k141_545_14, k141_653_6, k141_660_9, k141_143_6, k141_328_12, k141_750_2, k141_625_2, k141_237_2, k141_394_22, k141_638_1, k141_298_6, k141_201_44, k141_387_5, k141_62_5, k141_410_22, k141_545_27, k141_264_1, k141_639_2, k141_639_3, k141_639_1, k141_193_16, k141_514_4, k141_152_6, k141_587_2